One subsystem of AGORA2 Succiniclasticum ruminis DSM 9236, a genome-scale metabolic model of Succiniclasticum ruminis DSM 9236, version 2.01: 5 reactions and 1 gene.

1. Octaprenyl-hydroxybenzoate decarboxylase, EC 4.1.1.-
   3-Octaprenyl-4-hydroxybenzoate + proton -> 2-Octaprenylphenol + Carbon dioxide  (cytosol)
   Genes: BM159_RS05850
   MetaNetX MNXR3978

2. S-adenosylmethione:2-demthylmenaquinole methyltransferase (menaquinone 8), EC 2.1.1.163
   2-Demethylmenaquinol 8 + S-Adenosyl-L-methionine -> S-Adenosyl-L-homocysteine + proton + Menaquinol 8  (cytosol)
   MetaNetX MNXR710

3. S-adenosylmethione:2-demthylmenaquinone methyltransferase (menaquinone 7), reversed, EC 2.1.1.163
   S-Adenosyl-L-homocysteine + proton + Menaquinone 7 -> 2-Demethylmenaquinone 7 + S-Adenosyl-L-methionine  (cytosol)
   MetaNetX MNXR81103

4. 1,4-dihydroxy-2-naphthoate polyprenyltransferase, EC 2.5.1.74
   2-Demethylmenaquinone 7 + Carbon dioxide + Nicotinamide adenine dinucleotide - reduced + Diphosphate -> 1,4-Dihydroxy-2-naphthoate + all-trans-Heptaprenyl diphosphate + Nicotinamide adenine dinucleotide  (cytosol)
   MetaNetX MNXR79883

5. 1,4-dihydroxy-2-naphthoate octaprenyltransferase, EC 2.5.1.74
   1,4-Dihydroxy-2-naphthoate + proton + all-trans-Octaprenyl diphosphate -> 2-Demethylmenaquinol 8 + Carbon dioxide + Diphosphate  (cytosol)
   MetaNetX MNXR55224

Subsystem: Ubiquinone and other terpenoid-quinone biosynthesis